A KEGG organism pathway
Organism: Streptococcus agalactiae CJB111 (Prokaryotes > Bacteria > Bacilli > Streptococcus)
The steps and any description are KEGG's general ones. This genome's genes are matched to them by orthology.

## Reactions
- Nicotinate D-ribonucleotide <=> Deamino-NAD+. ATP + Nicotinate D-ribonucleotide <=> Diphosphate + Deamino-NAD+ (R03005, EC 2.7.7.18). Catalysed by nicotinate-nucleotide adenylyltransferase: ID870_01430.
- Deamino-NAD+ => NAD+. ATP + Deamino-NAD+ + Ammonia <=> AMP + Diphosphate + NAD+ (R00189, EC 6.3.1.5). Catalysed by NAD+ synthase: nadE (ID870_07865).
- Succinate semialdehyde => Succinate. Succinate semialdehyde + NAD+ + H2O <=> Succinate + NADH + H+ (R00713, EC 1.2.1.16). Catalysed by succinate-semialdehyde dehydrogenase / glutarate-semialdehyde dehydrogenase: ID870_03770.
- Succinate semialdehyde => Succinate. Succinate semialdehyde + NADP+ + H2O <=> Succinate + NADPH + H+ (R00714, EC 1.2.1.16, 1.2.1.79). Catalysed by succinate-semialdehyde dehydrogenase / glutarate-semialdehyde dehydrogenase: ID870_03770.
- Nicotinate D-ribonucleotide <=> Nicotinate. Nicotinate D-ribonucleotide + Diphosphate + ADP + Orthophosphate <=> Nicotinate + 5-Phospho-alpha-D-ribose 1-diphosphate + ATP + H2O + H+ (R01724, EC 6.3.4.21). Catalysed by nicotinate phosphoribosyltransferase: ID870_07870.
- Nicotinate D-ribonucleoside <=> Nicotinate. Nicotinate D-ribonucleoside + Orthophosphate <=> Nicotinate + alpha-D-Ribose 1-phosphate + H+ (R02295, EC 2.4.2.1). Catalysed by purine-nucleoside phosphorylase: ID870_03460; purine-nucleoside phosphorylase: deoD (ID870_03470).
- Nicotinamide D-ribonucleotide <=> NAD+. ATP + Nicotinamide D-ribonucleotide <=> Diphosphate + NAD+ (R00137, EC 2.7.7.18). Catalysed by nicotinate-nucleotide adenylyltransferase: ID870_01430.
- NAD+ => NADP+. ATP + NAD+ <=> ADP + NADP+ (R00104, EC 2.7.1.23). Catalysed by NAD+ kinase: ID870_03915.
- Nicotinamide-beta-riboside <=> Nicotinamide. Nicotinamide-beta-riboside + Orthophosphate <=> Nicotinamide + alpha-D-Ribose 1-phosphate (R02294, EC 2.4.2.1). Catalysed by purine-nucleoside phosphorylase: ID870_03460; purine-nucleoside phosphorylase: deoD.

This pathway is Nicotinate and nicotinamide metabolism - Streptococcus agalactiae CJB111.
KEGG pathway sagj00760
Class: Metabolism > Metabolism of cofactors and vitamins
